Lactobacillus casei strain AMBR2 (Tjmoutinho/Lactobacillus): Naphthalene degradation
Organism: Lacticaseibacillus casei
7 reactions and 4 genes.
The model file names no subsystems; reactions are grouped by the subsystem or pathway that their identifiers have in BiGG, VMH, KEGG or MetaCyc, so a group may be only a fragment of its pathway.

reaction | equation | compartment | EC | gene rule | PMID
rxn04723 | H2O + NAD + 3-Methylsalicylaldehyde ⇌ NADH + 2 H+ + 3-Methylsalicylate | cytosol | 1.2.1.- | 1582__SBML_DOTeSBML_DOT__peg_._1415 | -
(2-naphthyl)methanol:NAD+ oxidoreductase | NAD + (2-Naphthyl)methanol ⇌ NADH + H+ + 2-Naphthaldehyde | cytosol | 1.1.1.1 | 1582__SBML_DOTeSBML_DOT__peg_._2270 or 1582__SBML_DOTeSBML_DOT__peg_._2271 or 1582__SBML_DOTeSBML_DOT__peg_._2813 | -
rxn04737 | H2O + NAD + 2-Naphthaldehyde ⇌ NADH + 2 H+ + 2-Naphthoic acid | cytosol | 1.2.1.- | 1582__SBML_DOTeSBML_DOT__peg_._1415 | -
salicylaldehyde:NAD+ oxidoreductase | H2O + NAD + Salicylaldehyde ⇌ NADH + 2 H+ + SALC | cytosol | 1.2.1.-, 1.2.1.65 | 1582__SBML_DOTeSBML_DOT__peg_._1415 | -
1-hydroxymethylnaphthalene:NAD+ oxidoreductase | NAD + 1-Naphthalenemethanol ⇌ NADH + H+ + 1-Naphthaldehyde | cytosol | 1.1.1.1 | 1582__SBML_DOTeSBML_DOT__peg_._2270 or 1582__SBML_DOTeSBML_DOT__peg_._2271 or 1582__SBML_DOTeSBML_DOT__peg_._2813 | -
rxn04727 | H2O + NAD + 1-Naphthaldehyde ⇌ NADH + 2 H+ + 1-Naphthoic acid | cytosol | 1.2.1.- | 1582__SBML_DOTeSBML_DOT__peg_._1415 | -
rxn04744 | H2O + NAD + 4-Hydroxymethylsalicylaldehyde ⇌ NADH + 2 H+ + 4-Hydroxymethylsalicylate | cytosol | 1.2.1.- | 1582__SBML_DOTeSBML_DOT__peg_._1415 | -